One subsystem of AGORA2 Salmonella enterica subsp enterica serovar Agona str 56 O 08, a genome-scale metabolic model of Salmonella enterica subsp enterica serovar Agona str 56 O 08, version 2.01: 28 reactions and 29 genes.

- chorismate + L-glutamine → 4-amino-4-deoxychorismate + L-glutamate in the cytosol. 4-amino-4-deoxychorismate synthase (EC 2.6.1.85), encoded by 1265629.3.2226_22.peg or 1265629.3.3469_21.peg.
- 4-amino-4-deoxychorismate → 4-Aminobenzoate + proton + Pyruvate in the cytosol. 4-aminobenzoate synthase (EC 4.1.3.38), encoded by 1265629.3.3098.peg.
- 2-Amino-4-hydroxy-6-hydroxymethyl-7,8-dihydropteridine + 4-Aminobenzoate → Dihydropteroate + Water in the cytosol. dihydropteroate synthase (EC 2.5.1.15), encoded by (WP_000764711.1 or SA56_RS13675) or WP_000445179.1.
- ATP + Dihydropteroate + L-glutamate → ADP + 7,8-Dihydrofolate + proton + hydrogenphosphate in the cytosol. dihydrofolate synthase (EC 6.3.2.12), encoded by 1265629.3.173_11_19.peg.
- 7,8-Dihydrofolate + Nicotinamide adenine dinucleotide phosphate ⇌ Folate + Nicotinamide adenine dinucleotide phosphate - reduced in the cytosol. dihydrofolate reductase (EC 1.5.1.3), encoded by WP_000624379.1 or SA56_RS11675.
- 7,8-Dihydrofolate + proton + Nicotinamide adenine dinucleotide phosphate - reduced ⇌ Nicotinamide adenine dinucleotide phosphate + 5,6,7,8-Tetrahydrofolate in the cytosol. Dihydrofolate Reductase (EC 1.5.1.3), encoded by 1265629.3.1106_12.peg.
- 5-formyltetrahydrofolate(2-) + L-glutamate ⇌ proton + N-Formyl-L-glutamate + 5,6,7,8-Tetrahydrofolate in the cytosol. 5-Formyltetrahydrofolate:L-glutamate N-formiminotransferase, encoded by WP_001285165.1 or SA56_RS27735.
- ATP + L-glutamate + 5,6,7,8-Tetrahydrofolate → ADP + proton + hydrogenphosphate + Tetrahydrofolyl-[Glu](2) in the cytosol. TetrahydrofolateL-glutamate gamma-ligase (ADP-forming) (EC 6.3.2.17), encoded by 1265629.3.173_11_19.peg.
- 5-Formiminotetrahydrofolate + L-glutamate ⇌ N-Formimidoyl-L-glutamate + proton + 5,6,7,8-Tetrahydrofolate in the cytosol. Glutamate formiminotransferase (EC 2.1.2.5) @ Glutamate formyltransferase, encoded by WP_001285165.1 or SA56_RS27735.
- Glycine + Nicotinamide adenine dinucleotide + 5,6,7,8-Tetrahydrofolate → Carbon dioxide + 5,10-Methylenetetrahydrofolate + Nicotinamide adenine dinucleotide - reduced + Ammonium in the cytosol. Glycine Cleavage System (EC 2.1.2.10), encoded by WP_000972961.1 or (SA56_RS14545 or WP_001028589.1).
- 5-Methyltetrahydrofolate + Nicotinamide adenine dinucleotide phosphate ⇌ 2 proton + 5,10-Methylenetetrahydrofolate + Nicotinamide adenine dinucleotide phosphate - reduced in the cytosol. methylenetetrahydrofolate reductase NADPH2 (EC 1.5.1.20), encoded by WP_000007508.1 or SA56_RS23500.
- 5,10-Methylenetetrahydrofolate + Nicotinamide adenine dinucleotide phosphate ⇌ 5,10-Methenyltetrahydrofolate + Nicotinamide adenine dinucleotide phosphate - reduced in the cytosol. Methylenetetrahydrofolate Dehydrogenase (NADP) (EC 1.5.1.5), encoded by SA56_RS09080 and SA56_RS09080.
- 5-formyltetrahydrofolate(2-) + proton ⇌ Water + 5,10-Methenyltetrahydrofolate in the cytosol. aminomethyltransferase, encoded by WP_001028589.1 or SA56_RS14545.
- Water + 5,10-Methenyltetrahydrofolate ⇌ 10-Formyltetrahydrofolate + proton in the cytosol. Methenyltetrahydrofolate Cyclohydrolase (EC 3.5.4.9), encoded by SA56_RS09080 and SA56_RS09080.
- 10-Formyltetrahydrofolate + ATP + 4 L-glutamate → 10-formyltetrahydrofolate-[Glu](5) + ADP + 3 Water + proton + hydrogenphosphate in the cytosol. Folylpolyglutamate Synthetase (10Fthf) (EC 6.3.2.17), encoded by SA56_RS07470 and SA56_RS07470.
- 10-Formyltetrahydrofolate + Water → Formate + proton + 5,6,7,8-Tetrahydrofolate in the cytosol. formyltetrahydrofolate deformylase (EC 3.5.1.10), encoded by WP_001191152.1 or SA56_RS18135.
- N2-Formyl-N1-(5-phospho-D-ribosyl)glycinamide + 2 proton + 5,6,7,8-Tetrahydrofolate ⇌ N1-(5-Phospho-D-ribosyl)glycinamide + Water + 5,10-Methenyltetrahydrofolate in the cytosol. rxn03005, encoded by SA56_RS14545 or WP_001028589.1.
- 2-Amino-4-hydroxy-6-hydroxymethyl-7,8-dihydropteridine diphosphate + 4-Aminobenzoate → Dihydropteroate + Diphosphate in the cytosol. dihydropteroate synthase (EC 2.5.1.15), encoded by 1265629.3.1548.peg.
- meso-2,6-Diaminoheptanedioate + Water + Nicotinamide adenine dinucleotide phosphate ⇌ proton + L-2-Amino-6-oxopimelate + Nicotinamide adenine dinucleotide phosphate - reduced + Ammonium in the cytosol. Meso-diaminopimelate D-dehydrogenase (EC 1.4.1.16), encoded by 1265629.3.860.peg.
- 7,8-dihydroneopterin 3-triphosphate(4-) + Water → Dihydroneopterin monophosphate + proton + Diphosphate in the cytosol. Dihydroneopterin triphosphate pyrophosphatase (EC 3.6.1.-), no gene assigned.
- Dihydroneopterin monophosphate + Water → Dihydroneopterin + hydrogenphosphate in the cytosol. Dihydroneopterin monophosphate dephosphorylase (EC 3.6.1.-), no gene assigned.
- Dihydroneopterin → 2-Amino-4-hydroxy-6-hydroxymethyl-7,8-dihydropteridine + glycolaldehyde in the cytosol. dihydroneopterin aldolase (EC 4.1.2.25), encoded by 1265629.3.1634_7.peg.
- 2-Amino-4-hydroxy-6-hydroxymethyl-7,8-dihydropteridine + ATP → 2-Amino-4-hydroxy-6-hydroxymethyl-7,8-dihydropteridine diphosphate + AMP + proton in the cytosol. 2-amino-4-hydroxy-6-hydroxymethyldihydropteridine diphosphokinase (EC 2.7.6.3), encoded by 1265629.3.4270.peg.
- 5-formyltetrahydrofolate(2-) + ATP → ADP + 5,10-Methenyltetrahydrofolate + hydrogenphosphate in the cytosol. 5-Formethyltetrahydrofolate Cyclo-Ligase (EC 6.3.3.2), encoded by (WP_006493293.1 or SA56_RS10850) or WP_001263741.1.
- GTP + Water → Formamidopyrimidine nucleoside triphosphate in the cytosol. GTP 7, 8-8, 9-Dihydrolase (EC 3.5.4.16), encoded by SA56_RS21110.
- Formamidopyrimidine nucleoside triphosphate + Water → 2,5-Diaminopyrimidine nucleoside triphosphate + Formate + proton in the cytosol. Formamidopyrimidine Nucleoside Triphosphate 7, 8-8, 9-Dihydrolase (EC 3.5.4.16), encoded by SA56_RS21110.
- 2,5-Diaminopyrimidine nucleoside triphosphate → 2,5-Diamino-6-(5-triphosphoryl-3,4-trihydroxy-2-oxopentyl)- amino-4-oxopyrimidine in the cytosol. GTP 7, 8-8, 9-Dihydrolase (EC 3.5.4.16), encoded by SA56_RS21110.
- 7,8-dihydroneopterin 3-triphosphate(4-) + Water → 2,5-Diamino-6-(5-triphosphoryl-3,4-trihydroxy-2-oxopentyl)- amino-4-oxopyrimidine in the cytosol. 2-Amino-4-Hydroxy-6- (Erythro-1, 2, 3-Trihydroxypropyl) Dihydropteridine Triphosphate 7, 8-8, 9-Dihydrolase (EC 3.5.4.16), encoded by SA56_RS21110.

Genes: WP_001285165.1, SA56_RS27735, 1265629.3.3098.peg, 1265629.3.2226_22.peg, 1265629.3.3469_21.peg, 1265629.3.860.peg, WP_000624379.1, SA56_RS11675, 1265629.3.1106_12.peg, 1265629.3.173_11_19.peg, 1265629.3.1634_7.peg, WP_000764711.1, SA56_RS13675, WP_000445179.1, 1265629.3.1548.peg, WP_001028589.1, SA56_RS14545, SA56_RS07470, WP_006493293.1, SA56_RS10850, WP_001263741.1, WP_001191152.1, SA56_RS18135, WP_000972961.1, 1265629.3.4270.peg, WP_000007508.1, SA56_RS23500, SA56_RS09080, SA56_RS21110

Subsystem: Folate metabolism